Bifidobacterium_animalis_subsp__lactis_DSM_10140_SEED_model (Waschina/gapseqEval), a genome-scale metabolic model of Bifidobacterium animalis: subsystems with one or two reactions
The model file names no subsystems; reactions are grouped by the subsystem or pathway that their identifiers have in BiGG, VMH, KEGG or MetaCyc, so a group may be only a fragment of its pathway.

- H2O + NAD + trans-2-Methyl-5-isopropylhexa-2,5-dienal <=> NADH + 2 H+ + trans-2-Methyl-5-isopropylhexa-2,5-dienoic acid in the cytosol_0. trans-2-Methyl-5-isopropylhexa-2,5-dienal dehydrogenase (EC 1.2.1.-), encoded by fig|555970.3.peg.217.
- H2O + NAD + cis-2-Methyl-5-isopropylhexa-2,5-dienal <=> NADH + 2 H+ + cis-2-Methyl-5-isopropylhexa-2,5-dienoic acid in the cytosol_0. cis-2-Methyl-5-isopropylhexa-2,5-dienal dehydrogenase (EC 1.2.1.-), encoded by fig|555970.3.peg.217.
Subsystem: Limonene and pinene degradation

- S-Ribosylhomocysteine => Homocysteine + 4-5-dihydroxy-2-3-pentanedione in the cytosol_0. S ribosylhomocysteine lyase (EC 4.4.1.21), encoded by fig|555970.3.peg.590.
Subsystem: S-adenosyl-L-methionine cycle I

- H2O + H+ + Guanosine <=> NH3 + Xanthosine in the cytosol_0. Guanosine aminohydrolase (EC 3.5.4.15), encoded by fig|555970.3.peg.787.
Subsystem: superpathway of purines degradation in plants

- H2O + PPi => 2 Phosphate + H+ in the cytosol_0. diphosphate phosphohydrolase (EC 3.6.1.1), encoded by fig|555970.3.peg.1447.
Subsystem: (aminomethyl)phosphonate degradation

- Kievitone hydrate <=> H2O + Kievitone in the cytosol_0. Kievitone-hydrate hydro-lyase (EC 4.2.1.95), encoded by fig|555970.3.peg.1133.
Subsystem: kievitone detoxification

- CTP + Ciliatine <=> PPi + H+ + CMPciliatine in the cytosol_0. CTP:ethanolamine-phosphate cytidylyltransferase (EC 2.7.7.14), encoded by fig|555970.3.peg.750.
Subsystem: Phosphonate and phosphinate metabolism

- NAD + Glycerol <=> NADH + H+ + Glycerone in the cytosol_0. glycerol NAD plus 2 oxidoreductase (EC 1.1.1.6), encoded by fig|555970.3.peg.589 or fig|555970.3.peg.589.
- NAD + Glycerol <=> NADH + H+ + D-Glyceraldehyde in the cytosol_0. Glycerol:NAD+ oxidoreductase (EC 1.1.1.-, 1.1.1.1, 1.1.1.21), encoded by fig|555970.3.peg.384 or fig|555970.3.peg.121.
Subsystem: Glycerolipid metabolism

- H2O + NAD + beta-Alanopine <=> NADH + Pyruvate + H+ + beta-Alanine in the cytosol_0. N D 1 carboxyethyl beta alanine NAD plus oxidoreductase beta alanine forming (EC 1.5.1.26), encoded by fig|555970.3.peg.464.
Subsystem: pyruvate fermentation to opines

- H2O + 2 H+ + Citrulline <=> CO2 + NH3 + Ornithine in the cytosol_0. L-Citrulline N5-carbamoyldihydrolase (EC 3.5.1.20), encoded by fig|555970.3.peg.861.
Subsystem: L-proline biosynthesis II (from arginine)

- 2 Sucrose <=> D-Glucose + 1F-beta-D-Fructosylsucrose in the cytosol_0. sucrose sucrose 1 beta D fructosyltransferase (EC 2.4.1.99), encoded by fig|555970.3.peg.289.
Subsystem: fructan biosynthesis

- Glycerol [cytosol_0] <=> Glycerol [extracellular_0]. glycerol transport in/out via diffusion reversible, encoded by fig|555970.3.peg.1478.
Subsystem: glycerol degradation I

- ATP + Dephospho-CoA <=> Adenine + 2'-(5''-triphosphoribosyl)-3'-dephospho-CoA in the cytosol_0. ATP 3 dephospho CoA 5 triphosphoribosyltransferase (EC 2.4.2.52, 2.7.8.25), encoded by fig|555970.3.peg.199.
Subsystem: citrate lyase activation

- Propionyl-CoA + Choloyl-CoA <=> CoA + 3alpha,7alpha,12alpha-Trihydroxy-5beta-24-oxocholestanoyl-CoA in the cytosol_0. 3alpha 7alpha 12alpha trihydroxy 5beta cholanoyl CoA propanoyl CoA C acyltransferase (EC 2.3.1.176), encoded by fig|555970.3.peg.172 or fig|555970.3.peg.1131.
- Propionyl-CoA + Chenodeoxycholoyl-CoA <=> CoA + 3alpha,7alpha-Dihydroxy-5beta-24-oxocholestanoyl-CoA in the cytosol_0. Propanoyl-CoA:acetyl-CoA C-acyltransferase (EC 2.3.1.176), encoded by fig|555970.3.peg.172 or fig|555970.3.peg.1131.
Subsystem: Primary bile acid biosynthesis

- L-Arginine + Glyceraldehyde3-phosphate <=> Phosphate + H+ + L-N2-(2-Carboxyethyl)arginine in the cytosol_0. rxn03762 (EC 2.5.1.66), encoded by fig|555970.3.peg.247.
Subsystem: Clavulanic acid biosynthesis

- ATP + Riboflavin <=> ADP + FMN + H+ in the cytosol_0. ATP:riboflavin 5'-phosphotransferase (EC 2.7.1.26), encoded by fig|555970.3.peg.423 and fig|555970.3.peg.423.
- ATP + FMN => PPi + FAD in the cytosol_0. ATP:FMN adenylyltransferase (EC 2.7.7.2), encoded by fig|555970.3.peg.423 and fig|555970.3.peg.423.
Subsystem: Riboflavin metabolism

- CMP + 2 H+ + Plasmenylethanolamine <=> CDPethanolamine + 1-Alkenyl-2-acylglycerol in the cytosol_0. rxn07261 (EC 2.7.8.1), encoded by fig|555970.3.peg.1204.
- CDPethanolamine + 1-Alkyl-2-acylglycerol <=> CMP + 2 H+ + 1-Alkyl-2-acylglycerophosphoethanolamine in the cytosol_0. CDPethanolamine 1 alkyl 2 acylglycerol ethanolaminephosphotransferase (EC 2.7.8.1), encoded by fig|555970.3.peg.1204.
Subsystem: Ether lipid metabolism

- ATP + Lipoate <=> PPi + Lipoyl-AMP in the cytosol_0. ATP:lipoate adenylyltransferase (EC 2.7.7.63), encoded by fig|555970.3.peg.1359.
Subsystem: Lipoic acid metabolism

- H2O + NAD + 1-Hydroxy-2-naphthaldehyde <=> NADH + 2 H+ + 1-Hydroxy-2-naphthoate in the cytosol_0. rxn03921 (EC 1.2.1.-), encoded by fig|555970.3.peg.217.
- H2O + NAD + o-Formylbenzoic acid <=> NADH + 2 H+ + Phthalate in the cytosol_0. 2 formylbenzoate NAD plus oxidoreductase (EC 1.2.1.78), encoded by fig|555970.3.peg.217.
Subsystem: Polycyclic aromatic hydrocarbon degradation

- D-fructose-1,6-bisphosphate <=> Glycerone-phosphate + Glyceraldehyde3-phosphate in the cytosol_0. D fructose 1 6 bisphosphate D glyceraldehyde 3 phosphate lyase glycerone phosphate forming (EC 4.1.2.13), encoded by fig|555970.3.peg.125.
- D-arabino-6-Phospho-hex-3-ulose <=> D-fructose-6-phosphate in the cytosol_0. D arabino hex 3 ulose 6 phosphate isomerase (EC 5.3.1.27), encoded by fig|555970.3.peg.513.
Subsystem: Methane metabolism

- NAD + trans-3-Chloro-2-propene-1-ol <=> NADH + H+ + 3-Chloroallyl aldehyde in the cytosol_0. trans-3-Chloro-2-propene-1-ol:NAD+ oxidoreductase (EC 1.1.1.1), encoded by fig|555970.3.peg.121 or fig|555970.3.peg.384.
- NAD + cis-3-Chloro-2-propene-1-ol <=> NADH + H+ + cis-3-Chloroallyl aldehyde in the cytosol_0. cis-3-Chloro-2-propene-1-ol:NAD+ oxidoreductase (EC 1.1.1.1), encoded by fig|555970.3.peg.121 or fig|555970.3.peg.384.
Subsystem: Chloroalkane and chloroalkene degradation

- S-Adenosyl-L-methionine + Apigenin <=> S-Adenosyl-homocysteine + H+ + Acacetin in the cytosol_0. S Adenosyl L methionine 5 7 4 trihydroxyflavone 4 O methyltransferase (EC 2.1.1.75), encoded by fig|555970.3.peg.640.
Subsystem: Flavone and flavonol biosynthesis

- ACTN <=> (S)-Acetoin in the cytosol_0. Acetoin racemase (EC 5.1.2.4), encoded by fig|555970.3.peg.795.
- ATP + CoA + Acetoacetate => PPi + AMP + H+ + Acetoacetyl-CoA in the cytosol_0. Acetoacetate:CoA ligase (AMP-forming) (EC 6.2.1.16), encoded by (fig|555970.3.peg.689 or fig|555970.3.peg.902 or fig|555970.3.peg.901 or fig|555970.3.peg.1401 or fig|555970.3.peg.775) and unknown gene.
Subsystem: Butanoate metabolism

- beta-Alanyl-CoA <=> NH3 + Acrylyl-CoA in the cytosol_0. beta alanyl CoA ammonia lyase acryloyl CoA forming (EC 4.3.1.6), encoded by fig|555970.3.peg.735.
Subsystem: beta-Alanine metabolism

- DMAPP + Leachianone G <=> PPi + H+ + Sophoraflavanone G in the cytosol_0. dimethylallyl-diphosphate:leachianone-G 2''-dimethylallyltransferase (EC 2.5.1.71), encoded by fig|555970.3.peg.1118.
- DMAPP + Naringenin <=> PPi + H+ + Flavaprenin in the cytosol_0. dimethylallyl-diphosphate:naringenin 8-dimethylallyltransferase (EC 2.5.1.70), encoded by fig|555970.3.peg.450.
Subsystem: sophoraflavanone G biosynthesis

- NAD + 1-Alcohol <=> NADH + H+ + RCHO in the cytosol_0. primary_alcohol:NAD+ oxidoreductase (EC 1.1.1.1, 1.1.1.71), encoded by fig|555970.3.peg.121 or fig|555970.3.peg.384.
Subsystem: Fatty Acid Degradation

- NAD + 6-Phospho-D-gluconate <=> NADH + CO2 + D-Ribulose5-phosphate in the cytosol_0. rxn11040 (EC 1.1.1.343, 1.1.1.44), encoded by fig|555970.3.peg.1041.
Subsystem: heterolactic fermentation

- CTP + N-Methylethanolamine phosphate <=> PPi + CDP-N-methylethanolamine in the cytosol_0. CTP:N-methylethanolamine-phosphate cytidylyltransferase (EC 2.7.7.57), encoded by fig|555970.3.peg.340.
Subsystem: superpathway of phospholipid biosynthesis II (plants)

- ADP [cytosol_0] + Phosphate [cytosol_0] + 4 H+ [extracellular_0] <=> H2O [cytosol_0] + ATP [cytosol_0] + 3 H+ [cytosol_0]. F1 ATPase (EC 3.6.3.14, 7.1.2.2), encoded by fig|555970.3.peg.1427 and unknown genes and fig|555970.3.peg.1426 and fig|555970.3.peg.1425 and fig|555970.3.peg.1424 and fig|555970.3.peg.1423 and unknown gene.
Subsystem: ATP biosynthesis

- L-Alanine <=> D-Alanine in the cytosol_0. alanine racemase (EC 5.1.1.1), encoded by fig|555970.3.peg.592.
- ATP + 2 D-Alanine => Phosphate + Ala-Ala + ADP + H+ in the cytosol_0. D-AlanineD-Alanine ligase (ADP-forming) (EC 6.3.2.4), encoded by unknown gene.
Subsystem: D-Alanine metabolism

- ATP + CoA + Palmitate => PPi + AMP + H+ + Palmitoyl-CoA in the cytosol_0. Palmitate:CoA ligase (AMP-forming) (EC 6.2.1.3), encoded by fig|555970.3.peg.1401 or fig|555970.3.peg.901 or fig|555970.3.peg.775 or fig|555970.3.peg.689 or fig|555970.3.peg.902.
- CoA + Acetoacetyl-ACP + CO2 => Acetyl-CoA + Malonyl-acyl-carrierprotein- in the cytosol_0. FabH (EC 2.3.1.180), encoded by unknown gene.
Subsystem: Fatty acid biosynthesis

- CTP + KDO => PPi + H+ + CMP-KDO in the cytosol_0. CTP:3-deoxy-D-manno-octulosonate cytidylyltransferase (EC 2.7.7.38), encoded by fig|555970.3.peg.781.
Subsystem: Lipopolysaccharide biosynthesis

- H2O + 2'-Hydroxybiphenyl-2-sulfinate <=> Sulfite + 2-Biphenylol in the cytosol_0. 2'-hydroxybiphenyl-2-sulfinate sulfohydrolase (EC 3.13.1.3), encoded by fig|555970.3.peg.1573.
Subsystem: dibenzothiophene desulfurization

- H2O + 3-Ketolactose <=> beta-D-Glucose + 3-Keto-beta-D-galactose in the cytosol_0. 3-Ketolactose galactohydrolase (EC 3.2.1.23), encoded by fig|555970.3.peg.482 or fig|555970.3.peg.49 or fig|555970.3.peg.489 or fig|555970.3.peg.271.
Subsystem: lactose degradation II

- Violaxanthin <=> Neoxanthin in the cytosol_0. violaxanthin-neoxanthin isomerase (epoxide-opening) (EC 5.3.99.9), encoded by fig|555970.3.peg.451.
- 9'-cis-Neoxanthin <=> 9-cis-Violaxanthin in the cytosol_0. violaxanthin neoxanthin isomerase epoxide opening (EC 5.3.99.9), encoded by fig|555970.3.peg.451.
Subsystem: Carotenoid biosynthesis

- (Z)-Phenylacetaldehyde oxime <=> H2O + Benzyl cyanide in the cytosol_0. (Z)-phenylacetaldehyde-oxime hydro-lyase (EC 4.99.1.7), encoded by fig|555970.3.peg.592.
Subsystem: Cyanoamino acid metabolism

- Succinate + Ubiquinone-8 <=> Fumarate + Ubiquinol-8 in the cytosol_0. fumarate reductase complex ie FRD involved in anaerobic respiration repressed in aerobic respiration (EC 1.3.5.1, 1.3.99.1), encoded by fig|555970.3.peg.1067 or (fig|555970.3.peg.1068 and fig|555970.3.peg.1067).
Subsystem: aerobic respiration I (cytochrome c)

- H2O + 2-Phosphoglycolate => Phosphate + Glycolate in the cytosol_0. 2-Phosphoglycolate phosphohydrolase (EC 3.1.3.18), encoded by fig|555970.3.peg.807.
- H+ + Hydroxypyruvate <=> CO2 + Glycolaldehyde in the cytosol_0. hydroxypyruvate carboxy lyase glycolaldehyde forming (EC 4.1.1.40), encoded by fig|555970.3.peg.860.
Subsystem: Glyoxylate and dicarboxylate metabolism

- NADH + H+ + Chloral hydrate <=> H2O + NAD + Trichloroethanol in the cytosol_0. Trichloroethanol:NAD+ oxidoreductase (EC 1.1.1.1), encoded by fig|555970.3.peg.384 or fig|555970.3.peg.121.
Subsystem: Metabolism of xenobiotics by cytochrome P450

- H+ + 4-Carboxymuconolactone => CO2 + 3-oxoadipate-enol-lactone in the cytosol_0. 4-Carboxymuconolactone carboxy-lyase (EC 4.1.1.44), encoded by fig|555970.3.peg.860.
Subsystem: Benzoate degradation

- ATP + CoA + ocdca => PPi + AMP + H+ + strcoa in the cytosol_0. acyl coenzyme A ligase (EC 6.2.1.3), encoded by fig|555970.3.peg.901 or fig|555970.3.peg.1401 or fig|555970.3.peg.775 or fig|555970.3.peg.689 or fig|555970.3.peg.902.
- ATP + CoA + Myristic acid => PPi + AMP + H+ + Myristoyl-CoA in the cytosol_0. acyl coenzyme A ligase (EC 6.2.1.3), encoded by fig|555970.3.peg.689 or fig|555970.3.peg.902 or fig|555970.3.peg.775 or fig|555970.3.peg.901 or fig|555970.3.peg.1401.
Subsystem: long-chain fatty acid activation

- NADPH + H+ + N2-Acetyl-L-aminoadipyl-delta-phosphate => NADP + Phosphate + N2-Acetyl-L-aminoadipate semialdehyde in the cytosol_0. rxn04658 (EC 1.2.1.-), encoded by fig|555970.3.peg.217.
Subsystem: L-lysine biosynthesis V

- Farnesyldiphosphate <=> PPi + H+ + alpha-Farnesene in the cytosol_0. 2E 6E farnesyl diphosphate lyase 3E 6E alpha farnesene forming (EC 4.2.3.46), encoded by fig|555970.3.peg.934.
Subsystem: Sesquiterpenoid and triterpenoid biosynthesis

- Fumarate + FADH2 => FAD + Succinate + H+ in the cytosol_0. Succinate:(acceptor) oxidoreductase (EC 1.3.99.1), encoded by fig|555970.3.peg.1068 and unknown gene and fig|555970.3.peg.1067.
Subsystem: Carbon fixation pathways in prokaryotes

- H2O + Biuret <=> NH3 + Allophanate in the cytosol_0. biuret amidohydrolase (EC 3.5.1.84), encoded by fig|555970.3.peg.506 or fig|555970.3.peg.776 or fig|555970.3.peg.1324.
Subsystem: Atrazine degradation

- PRPP + 5-FU <=> PPi + 5-Fluorouridine monophosphate in the cytosol_0. 5 fluorouridine monophosphate diphosphate phospho alpha D ribosyl transferase (EC 2.4.2.10), encoded by fig|555970.3.peg.604.
- H2O + H+ + 5'-Deoxy-5-fluorocytidine <=> NH3 + Doxifluridine in the cytosol_0. 5'-deoxy-5-fluorocytidine aminohydrolase (EC 3.5.4.5), encoded by fig|555970.3.peg.987.
Subsystem: Drug metabolism - other enzymes

- H2O + GM1 <=> Galactose + GM2 in the cytosol_0. D Galactosyl N acetyl D galactosaminyl N acetylneuraminyl D galactosyl D glucosylceramide galactohydrolase (EC 3.2.1.23), encoded by fig|555970.3.peg.49 or fig|555970.3.peg.482 or fig|555970.3.peg.271 or fig|555970.3.peg.489.
Subsystem: Glycosphingolipid biosynthesis - ganglio series

- NADP + D-glucose-6-phosphate <=> NADPH + H+ + 6-phospho-D-glucono-1-5-lactone in the cytosol_0. D glucose 6 phosphate NADP plus 1 oxidoreductase (EC 1.1.1.363, 1.1.1.49), encoded by fig|555970.3.peg.1038.
Subsystem: pentose phosphate pathway (oxidative branch) I

- D-Arabinonate <=> H2O + 2-Dehydro-3-deoxy-D-xylonate in the cytosol_0. D-Arabinonate hydro-lyase (EC 4.2.1.5), encoded by fig|555970.3.peg.452.
Subsystem: superpathway of pentose and pentitol degradation

- Farnesylfarnesylgeraniol + 1-4-Dihydroxy-2-naphthoate => PPi + 2-Demethylmenaquinol 8 + CO2 in the cytosol_0. 1,4-dihydroxy-2-naphthoate octaprenyltransferase (EC 2.5.1.74), encoded by unknown gene.
Subsystem: superpathway of chorismate metabolism

- 3MOP + NAD + CoA => 2-Methylbutyryl-CoA + CO2 + NADH in the cytosol_0. S 3 methyl 2 oxopentanoate NAD plus 2 oxidoreductase CoA methylbutanoylating (EC 1.2.1.-, 1.2.1.25), encoded by unknown gene.
Subsystem: L-isoleucine degradation I

- NADP + H+ + Supraene + 2 PPi => NADPH + 2 Farnesyldiphosphate in the cytosol_0. Squalene synthase (EC 2.5.1.21), encoded by unknown gene.
Subsystem: superpathway of ergosterol biosynthesis I

- UDP-N-acetylglucosamine + Undecaprenylphosphate => Undecaprenyl diphospho N-acetyl-glucosamine + UMP in the cytosol_0. UDP N acetyl D glucosamine undecaprenyl phosphate N acetyl D glucosamine phosphotransferase (EC 2.7.8.33), encoded by unknown gene.
Subsystem: enterobacterial common antigen biosynthesis

- UDP-N-acetyl-D-mannosamine + Undecaprenyl diphospho N-acetyl-glucosamine => UDP + N-Acetyl-beta-D-mannosaminyl-1,4-N-acetyl-D- glucosaminyldiphosphoundecaprenol in the cytosol_0. UDP N acetyl D mannosamine N acetyl beta D glucosaminyldiphosphoundecaprenol beta 1 4 N acetylmannosaminyltransferase (EC 2.4.1.187), encoded by unknown gene.
Subsystem: poly(ribitol phosphate) wall teichoic acid biosynthesis I (B. subtilis)

- CoA + NAD + 4MOP => NADH + CO2 + Isovaleryl-CoA in the cytosol_0. 4 methyl 2 oxopentanoate NAD plus oxidoreductase CoA mehtylpropanoylating (EC 1.2.1.25), encoded by unknown gene.
Subsystem: L-leucine degradation I

- NADPH + 2-Aceto-2-hydroxybutanoate + H+ => 2,3-Dihydroxy-3-methylvalerate + NADP in the cytosol_0. ketol-acid reductoisomerase (2-Acetolactate) (EC 1.1.1.86), encoded by unknown gene.
Subsystem: superpathway of branched chain amino acid biosynthesis

- 2 H2O + NH3 + 6 Cytochrome c3+ => 8 H+ + 6 Cytochrome c2+ + Nitrite in the cytosol_0. ammonia:ferricytochrome-c oxidoreductase (EC 1.7.2.2), encoded by unknown gene.
- 8 H+ + Nitrite + 6 Reducedferredoxin => 2 H2O + 6 Oxidizedferredoxin + NH3 in the cytosol_0. Ammonia:ferredoxin oxidoreductase (EC 1.7.7.1), encoded by unknown gene.
Subsystem: Nitrogen metabolism